One subsystem of new_model_v3 (LewisLabUCSD/celegans_reconciliation), a genome-scale metabolic model of an organism or community that the file does not name: 3 reactions and 3 genes.

- NAD+ + (S)-2-Hydroxyglutarate <=> H+ + NADH + 2-Oxoglutarate in the cytosol. alphaKG reductase, encoded by C31C9.2.
- 2-Oxoglutarate + (S)-3-Hydroxybutanoate <=> Acetoacetate + (S)-2-Hydroxyglutarate in the mitochondrion. (S)-3-Hydroxybutanoate:2-oxoglutarate oxidoreductase, encoded by Y38F1A.6.
- H2O + (S)-3-Hydroxybutanoyl-CoA => H+ + CoA + (S)-3-Hydroxybutanoate in the cytosol. (S) 3-hydroxybutyryl-CoA hydrolase, encoded by F09F7.4.

Subsystem: Butanoate metabolism (indirect)